84135.0 (lanl/friendlyNets): Galactose metabolism
Organism: Gemella sanguinis
7 reactions and 9 genes.
The model file names no subsystems; reactions are grouped by the subsystem or pathway that their identifiers have in BiGG, VMH, KEGG or MetaCyc, so a group may be only a fragment of its pathway.

- UDP-glucose <-> UDP-galactose in the cytosol. UDPglucose 4-epimerase (EC 5.1.3.2), encoded by galE [WP_006363958.1].
- UDP-galactose <-> UDP-D-galacto-1,4-furanose in the cytosol. UDP-D-galactopyranose furanomutase (EC 5.4.99.9), encoded by WP_155824734.1.
- Sucrose + H2O -> D-Glucose + D-Fructose in the cytosol. sucrose glucohydrolase (EC 3.2.1.10, 3.2.1.20, 3.2.1.48), encoded by WP_006363673.1.
- Dulcose + Protein N-pros-phosphohistidine <-> Galactitol 1-phosphate + Protein histidine in the cytosol. Protein-N(pai)-phosphohistidine:sugar N(pai)-phosphotransferase (EC 2.7.1.69), encoded by WP_006363647.1 or WP_006363648.1.
- NAD + Galactitol 1-phosphate <-> NADH + H+ + D-Tagatose 6-phosphate in the cytosol. Galactitol-1-phosphate:NAD oxidoreductase (EC 1.1.1.-, 1.1.1.251), encoded by WP_006363646.1 or WP_006363645.1.
- D-Tagatose 6-phosphate + ATP -> D-Tagatose 1,6-biphosphate + ADP + H+ in the cytosol. ATP:D-tagatose-6-phosphate 1-phosphotransferase (EC 2.7.1.11, 2.7.1.144, 2.7.1.56), encoded by pfkA [WP_006364610.1].
- N-Acetyl-D-galactosamine 6-phosphate + H2O <-> D-Galactosamine 6-phosphate + Acetate in the cytosol. N-Acetyl-D-galactosamine 6-phosphate amidohydrolase (EC 3.5.1.25), encoded by WP_006364714.1.